Carbapenem biosynthesis - Bradyrhizobium sp. BWC-3-1
KEGG pathway brah00332
Organism: Bradyrhizobium sp. BWC-3-1
Genes are placed on KEGG's reference pathway by orthology. The organism may not use every step.
Only part of this genome's gene assignments is listed here.
Class: Metabolism > Biosynthesis of other secondary metabolites

Reactions:
- L-Glutamate => L-Glutamyl 5-phosphate. ATP + L-Glutamate <=> ADP + L-Glutamyl 5-phosphate (R00239, EC 2.7.2.11). Catalysed by glutamate 5-kinase: proB (RX329_02030).
